ubiquinol-8 biosynthesis (eukaryotic) in Bifidobacterium stellenboschense
Subsystem of 762211.0 (lanl/friendlyNets), a genome-scale metabolic model of Bifidobacterium stellenboschense. It holds 3 reactions.
The model file names no subsystems; reactions are grouped by the subsystem or pathway that their identifiers have in BiGG, VMH, KEGG or MetaCyc, so a group may be only a fragment of its pathway.

1. RXN-9277, EC 1.14.13.-
   NADPH + O2 + H+ + 3-Octaprenyl-4-hydroxybenzoate → 3,4-dihydroxy-5-all-trans-octaprenylbenzoate + H2O + NADP  (cytosol)

2. 3-octaprenyl-4,5-dihydroxybenzoate methyltransferase, EC 2.1.1.114
   S-Adenosyl-L-methionine + 3,4-dihydroxy-5-all-trans-octaprenylbenzoate → S-Adenosyl-homocysteine + H+ + 3-(3,7,11,15,19,23-octamethyltetracosa-2,6,10,14,18,22-hexaenyl) -4-hydroxy-5-methoxy-benzoic acid  (cytosol)

3. RXN-9283, EC 4.1.1.-
   3-(3,7,11,15,19,23-octamethyltetracosa-2,6,10,14,18,22-hexaenyl) -4-hydroxy-5-methoxy-benzoic acid + H+ → CO2 + 2-Octaprenyl-6-methoxyphenol  (cytosol)